Energy Metabolism in Prevotella enoeca F0113
Subsystem of EMBL GEMs Prevotella enoeca F0113, a genome-scale metabolic model of Prevotella enoeca F0113. It holds 3 reactions and 3 genes.
The model file names no subsystems; reactions are grouped by the subsystem or pathway that their identifiers have in BiGG, VMH, KEGG or MetaCyc, so a group may be only a fragment of its pathway.

- 2 H2 + Nicotinamide adenine dinucleotide phosphate + Ferredoxin (oxidized form 4:2) ⇌ 3 H+ + Nicotinamide adenine dinucleotide phosphate - reduced + Ferredoxin (reduced form 4:2) in the cytosol. Ferredoxin NADPH linked hydrogenase, no gene assigned.
- Nicotinamide adenine dinucleotide - reduced + 2 Rubredoxin oxidized → H+ + Nicotinamide adenine dinucleotide + 2 Rubredoxin reduced in the cytosol. Rubredoxin oxidoreductase, encoded by WP_060544564.1 and WP_082627508.1.
- 4 H+ + O2 + 4 Rubredoxin reduced → 2 H2O + 4 Rubredoxin oxidized in the cytosol. Rubredoxin oxygen reductase, encoded by WP_025065371.1 and WP_060544564.1.